One subsystem of Path2Models BMID000000140238, a genome-scale metabolic model of Edwardsiella ictaluri (strain 93-146): 1 reaction and 1 gene.
The model assigns no subsystems; reactions are grouped by the KEGG pathway of their KEGG reaction, so a group may be only a fragment of its pathway. Arrows are two-way because the pipeline did not curate directions.

- H(+) + 4-hydroxybenzoate + hydroquinone <-> 4-Hydroxyphenyl-4-hydroxybenzoate + H2O in the intracellular. R09105 (EC 3.1.1.-), encoded by NT01EI_2968.

Subsystem: Bisphenol degradation